One subsystem of AGORA2 Salmonella enterica subsp enterica serovar Enteritidis str 596866 22, a genome-scale metabolic model of Salmonella enterica subsp enterica serovar Enteritidis str 596866 22, version 2.01: 23 reactions and 18 genes.

- chorismate + L-glutamine -> 4-amino-4-deoxychorismate + L-glutamate in the cytosol. 4-amino-4-deoxychorismate synthase (EC 2.6.1.85), encoded by 910414.3.3528_21.peg or 910414.3.4319_22.peg.
- 4-amino-4-deoxychorismate -> 4-Aminobenzoate + proton + Pyruvate in the cytosol. 4-aminobenzoate synthase (EC 4.1.3.38), encoded by 910414.3.1866.peg.
- 2-Amino-4-hydroxy-6-hydroxymethyl-7,8-dihydropteridine + 4-Aminobenzoate -> Dihydropteroate + Water in the cytosol. dihydropteroate synthase (EC 2.5.1.15), encoded by SEEE6622_RS28940.
- ATP + Dihydropteroate + L-glutamate -> ADP + 7,8-Dihydrofolate + proton + hydrogenphosphate in the cytosol. dihydrofolate synthase (EC 6.3.2.12), encoded by 910414.3.916_11_19.peg.
- 7,8-Dihydrofolate + Nicotinamide adenine dinucleotide phosphate <-> Folate + Nicotinamide adenine dinucleotide phosphate - reduced in the cytosol. dihydrofolate reductase (EC 1.5.1.3), encoded by SEEE6622_RS37265.
- 7,8-Dihydrofolate + proton + Nicotinamide adenine dinucleotide phosphate - reduced <-> Nicotinamide adenine dinucleotide phosphate + 5,6,7,8-Tetrahydrofolate in the cytosol. Dihydrofolate Reductase (EC 1.5.1.3), encoded by 910414.3.2877_12.peg.
- ATP + L-glutamate + 5,6,7,8-Tetrahydrofolate -> ADP + proton + hydrogenphosphate + Tetrahydrofolyl-[Glu](2) in the cytosol. TetrahydrofolateL-glutamate gamma-ligase (ADP-forming) (EC 6.3.2.17), encoded by 910414.3.916_11_19.peg.
- 2-Amino-4-hydroxy-6-hydroxymethyl-7,8-dihydropteridine diphosphate + 4-Aminobenzoate -> Dihydropteroate + Diphosphate in the cytosol. dihydropteroate synthase (EC 2.5.1.15), encoded by 910414.3.1087.peg.
- 10-Formyltetrahydrofolate + ATP + 4 L-glutamate -> 10-formyltetrahydrofolate-[Glu](5) + ADP + 3 Water + proton + hydrogenphosphate in the cytosol. Folylpolyglutamate Synthetase (10Fthf) (EC 6.3.2.17), encoded by SEEE6622_RS28095 and SEEE6622_RS28095.
- meso-2,6-Diaminoheptanedioate + Water + Nicotinamide adenine dinucleotide phosphate <-> proton + L-2-Amino-6-oxopimelate + Nicotinamide adenine dinucleotide phosphate - reduced + Ammonium in the cytosol. Meso-diaminopimelate D-dehydrogenase (EC 1.4.1.16), encoded by 910414.3.1379.peg or 910414.3.910.peg.
- 7,8-dihydroneopterin 3-triphosphate(4-) + Water -> Dihydroneopterin monophosphate + proton + Diphosphate in the cytosol. Dihydroneopterin triphosphate pyrophosphatase (EC 3.6.1.-), no gene assigned.
- Dihydroneopterin monophosphate + Water -> Dihydroneopterin + hydrogenphosphate in the cytosol. Dihydroneopterin monophosphate dephosphorylase (EC 3.6.1.-), no gene assigned.
- Dihydroneopterin -> 2-Amino-4-hydroxy-6-hydroxymethyl-7,8-dihydropteridine + glycolaldehyde in the cytosol. dihydroneopterin aldolase (EC 4.1.2.25), encoded by 910414.3.1170_7.peg.
- 2-Amino-4-hydroxy-6-hydroxymethyl-7,8-dihydropteridine + ATP -> 2-Amino-4-hydroxy-6-hydroxymethyl-7,8-dihydropteridine diphosphate + AMP + proton in the cytosol. 2-amino-4-hydroxy-6-hydroxymethyldihydropteridine diphosphokinase (EC 2.7.6.3), encoded by 910414.3.2771.peg.
- 5-formyltetrahydrofolate(2-) + ATP -> ADP + 5,10-Methenyltetrahydrofolate + hydrogenphosphate in the cytosol. 5-Formethyltetrahydrofolate Cyclo-Ligase (EC 6.3.3.2), encoded by SEEE6622_RS30075.
- Water + 5,10-Methenyltetrahydrofolate <-> 10-Formyltetrahydrofolate + proton in the cytosol. Methenyltetrahydrofolate Cyclohydrolase (EC 3.5.4.9), encoded by SEEE6622_RS35365 and SEEE6622_RS35365.
- 10-Formyltetrahydrofolate + Water -> Formate + proton + 5,6,7,8-Tetrahydrofolate in the cytosol. formyltetrahydrofolate deformylase (EC 3.5.1.10), encoded by SEEE6622_RS44325.
- 5,10-Methylenetetrahydrofolate + Nicotinamide adenine dinucleotide phosphate <-> 5,10-Methenyltetrahydrofolate + Nicotinamide adenine dinucleotide phosphate - reduced in the cytosol. Methylenetetrahydrofolate Dehydrogenase (NADP) (EC 1.5.1.5), encoded by SEEE6622_RS35365 and SEEE6622_RS35365.
- 5-Methyltetrahydrofolate + Nicotinamide adenine dinucleotide phosphate <-> 2 proton + 5,10-Methylenetetrahydrofolate + Nicotinamide adenine dinucleotide phosphate - reduced in the cytosol. methylenetetrahydrofolate reductase NADPH2 (EC 1.5.1.20), encoded by SEEE6622_RS24925.
- GTP + Water -> Formamidopyrimidine nucleoside triphosphate in the cytosol. GTP 7, 8-8, 9-Dihydrolase (EC 3.5.4.16), encoded by SEEE6622_RS40010.
- Formamidopyrimidine nucleoside triphosphate + Water -> 2,5-Diaminopyrimidine nucleoside triphosphate + Formate + proton in the cytosol. Formamidopyrimidine Nucleoside Triphosphate 7, 8-8, 9-Dihydrolase (EC 3.5.4.16), encoded by SEEE6622_RS40010.
- 2,5-Diaminopyrimidine nucleoside triphosphate -> 2,5-Diamino-6-(5-triphosphoryl-3,4-trihydroxy-2-oxopentyl)- amino-4-oxopyrimidine in the cytosol. GTP 7, 8-8, 9-Dihydrolase (EC 3.5.4.16), encoded by SEEE6622_RS40010.
- 7,8-dihydroneopterin 3-triphosphate(4-) + Water -> 2,5-Diamino-6-(5-triphosphoryl-3,4-trihydroxy-2-oxopentyl)- amino-4-oxopyrimidine in the cytosol. 2-Amino-4-Hydroxy-6- (Erythro-1, 2, 3-Trihydroxypropyl) Dihydropteridine Triphosphate 7, 8-8, 9-Dihydrolase (EC 3.5.4.16), encoded by SEEE6622_RS40010.

Genes: 910414.3.1866.peg, 910414.3.3528_21.peg, 910414.3.4319_22.peg, 910414.3.1379.peg, 910414.3.910.peg, SEEE6622_RS37265, 910414.3.2877_12.peg, 910414.3.916_11_19.peg, 910414.3.1170_7.peg, SEEE6622_RS28940, 910414.3.1087.peg, SEEE6622_RS28095, SEEE6622_RS30075, SEEE6622_RS44325, 910414.3.2771.peg, SEEE6622_RS24925, SEEE6622_RS35365, SEEE6622_RS40010

Subsystem: Folate metabolism